Cardiolipin Biosynthesis CL(18:0/14:0/16:0/16:0) (SMP0289217)

Organism: Mus musculus
Category: Metabolite Pathway / Metabolic

Description
Cardiolipin (CL) is an important component of the inner mitochondrial membrane where it constitutes about 20% of the total lipid composition. It is essential for the optimal function of numerous enzymes that are involved in mitochondrial energy metabolism (Wikipedia). Cardiolipin biosynthesis occurs mainly in the mitochondria, but there also exists an alternative synthesis route for CDP-diacylglycerol that takes place in the endoplasmic reticulum. This second route may supplement this pathway. All membrane-localized enzymes are coloured dark green in the image. First, dihydroxyacetone phosphate (or glycerone phosphate) from glycolysis is used by the cytosolic enzyme glycerol-3-phosphate dehydrogenase [NAD(+)] to synthesize sn-glycerol 3-phosphate. Second, the mitochondrial outer membrane enzyme glycerol-3-phosphate acyltransferase esterifies an acyl-group to the sn-1 position of sn-glycerol 3-phosphate to form 1-acyl-sn-glycerol 3-phosphate (lysophosphatidic acid or LPA). Third, the enzyme 1-acyl-sn-glycerol-3-phosphate acyltransferase converts LPA into phosphatidic acid (PA or 1,2-diacyl-sn-glycerol 3-phosphate) by esterifying an acyl-group to the sn-2 position of the glycerol backbone. PA is then transferred to the inner mitochondrial membrane to continue cardiolipin synthesis. Fourth, magnesium-dependent phosphatidate cytidylyltransferase catalyzes the conversion of PA into CDP-diacylglycerol. Fifth, CDP-diacylglycerol--glycerol-3-phosphate 3-phosphatidyltransferase synthesizes phosphatidylglycerophosphate (PGP). Sixth, phosphatidylglycerophosphatase and protein-tyrosine phosphatase dephosphorylates PGP to form phosphatidylglycerol (PG). Last, cardiolipin synthase catalyzes the synthesis of cardiolipin by transferring a phosphatidyl group from a second CDP-diacylglycerol to PG. It requires a divalent metal cation cofactor.

References
PMID 3027100, PMID 3755721, PMID 3015943, PMID 1721057, PMID 16682971, PMID 16141072